# Metabolic pathways - Tetrahymena thermophila (part 2 of 6)
KEGG pathway tet01100
Organism: Tetrahymena thermophila (Eukaryotes > Protists > Alveolates > Ciliates)
The steps and any description are KEGG's general ones. This genome's genes are matched to them by orthology.

Citrate cycle (TCA cycle, Krebs cycle) (module M00009, partly present):
4. 2-Oxoglutarate + Enzyme N6-(lipoyl)lysine => [Dihydrolipoyllysine-residue succinyltransferase] S-succinyldihydrolipoyllysine. 2-Oxoglutarate + Thiamin diphosphate <=> 3-Carboxy-1-hydroxypropyl-ThPP + CO2 (R00621, EC 1.2.4.2). Catalysed by 2-oxoglutarate dehydrogenase E1 component: TTHERM_00193640, TTHERM_00268070. Then: 3-Carboxy-1-hydroxypropyl-ThPP + Enzyme N6-(lipoyl)lysine <=> [Dihydrolipoyllysine-residue succinyltransferase] S-succinyldihydrolipoyllysine + Thiamin diphosphate (R03316, EC 1.2.4.2). Catalysed by 2-oxoglutarate dehydrogenase E1 component: TTHERM_00193640, TTHERM_00268070. Alternatively: 2-Oxoglutarate + Enzyme N6-(lipoyl)lysine <=> [Dihydrolipoyllysine-residue succinyltransferase] S-succinyldihydrolipoyllysine + CO2 (R01700, EC 1.2.4.2). Catalysed by 2-oxoglutarate dehydrogenase E1 component: TTHERM_00193640, TTHERM_00268070.
5. [Dihydrolipoyllysine-residue succinyltransferase] S-succinyldihydrolipoyllysine => Succinyl-CoA + Enzyme N6-(dihydrolipoyl)lysine. Succinyl-CoA + Enzyme N6-(dihydrolipoyl)lysine <=> CoA + [Dihydrolipoyllysine-residue succinyltransferase] S-succinyldihydrolipoyllysine (R02570, EC 2.3.1.61). Catalysed by 2-oxoglutarate dehydrogenase E2 component (dihydrolipoamide succinyltransferase): TTHERM_00105450.
6. Enzyme N6-(dihydrolipoyl)lysine <=> Enzyme N6-(lipoyl)lysine. Reaction R07618 (TTHERM_00043870), as in step 4 of module M00036.
7. Succinyl-CoA <=> Succinate. GTP + Succinate + CoA <=> GDP + Orthophosphate + Succinyl-CoA (R00432, EC 6.2.1.4). Catalysed by succinyl-CoA synthetase alpha subunit: TTHERM_00068140; succinyl-CoA synthetase beta subunit: TTHERM_00079540, TTHERM_00437600, TTHERM_00535260. Alternatively: ITP + Succinate + CoA <=> IDP + Orthophosphate + Succinyl-CoA (R00727, EC 6.2.1.4). Catalysed by succinyl-CoA synthetase alpha subunit: TTHERM_00068140; succinyl-CoA synthetase beta subunit: TTHERM_00079540, TTHERM_00437600, TTHERM_00535260.
8. Succinate <=> Fumarate. Quinone + Succinate <=> Hydroquinone + Fumarate (R02164, EC 1.3.5.1). Catalysed by succinate dehydrogenase (ubiquinone) flavoprotein subunit: TTHERM_00047080; succinate dehydrogenase (ubiquinone) iron-sulfur subunit: TTHERM_00241700.
9. Fumarate <=> (S)-Malate. (S)-Malate <=> Fumarate + H2O (R01082, EC 4.2.1.2). Catalysed by fumarate hydratase, class II: TTHERM_01308050.
10. (S)-Malate <=> Oxaloacetate. Reaction R00342 (TTHERM_00030190, TTHERM_00052260, TTHERM_00237500, TTHERM_01029960), as in step 6 of module M00012.

Reductive pentose phosphate cycle (Calvin cycle) (module M00165, partly present):
1. CO2 + D-Ribulose 1,5-bisphosphate <=> 3-Phospho-D-glycerate. Reaction R00024. No gene is listed for this step.
2. 3-Phospho-D-glycerate <=> 3-Phospho-D-glyceroyl phosphate. Reaction R01512 (TTHERM_00929450), as in step 7 of module M00001.
3. 3-Phospho-D-glyceroyl phosphate <=> D-Glyceraldehyde 3-phosphate. Reaction R01061 (TTHERM_00551160, TTHERM_00554190), as in step 6 of module M00001.
4. D-Glyceraldehyde 3-phosphate <=> Glycerone phosphate. Reaction R01015 (TTHERM_00185230), as in step 5 of module M00001.
5. D-Glyceraldehyde 3-phosphate + Glycerone phosphate <=> D-Fructose 1,6-bisphosphate. Reaction R01068 (TTHERM_00487090), as in step 4 of module M00001.
6. D-Fructose 1,6-bisphosphate <=> D-Fructose 6-phosphate. Reaction R00762 (TTHERM_00058590, TTHERM_01035580), as in step 8 of module M00003.
7. D-Fructose 6-phosphate + D-Glyceraldehyde 3-phosphate <=> D-Erythrose 4-phosphate + D-Xylulose 5-phosphate. Reaction R01067 (TTHERM_00112550), as in step 1 of module M00007.
8. D-Erythrose 4-phosphate + Glycerone phosphate <=> Sedoheptulose 1,7-bisphosphate. Sedoheptulose 1,7-bisphosphate <=> Glycerone phosphate + D-Erythrose 4-phosphate (R01829, EC 4.1.2.13). Catalysed by fructose-bisphosphate aldolase, class I: TTHERM_00487090.
9. From the product of step 7: D-Erythrose 4-phosphate + D-Fructose 6-phosphate <=> Sedoheptulose 7-phosphate + D-Glyceraldehyde 3-phosphate. Reaction R08575 (TTHERM_00043910), as in step 2 of module M00007.
10. From the product of step 8: Sedoheptulose 1,7-bisphosphate <=> Sedoheptulose 7-phosphate. Sedoheptulose 1,7-bisphosphate + H2O <=> Sedoheptulose 7-phosphate + Orthophosphate (R01845, EC 3.1.3.37). Catalysed by sedoheptulose-bisphosphatase: TTHERM_00825540.
11. Sedoheptulose 7-phosphate + D-Glyceraldehyde 3-phosphate <=> D-Ribose 5-phosphate + D-Xylulose 5-phosphate. Reaction R01641 (TTHERM_00112550), as in step 3 of module M00007.
12. D-Ribose 5-phosphate <=> D-Ribulose 5-phosphate. Reaction R01056 (TTHERM_000664068, TTHERM_00411870), as in step 5 of module M00007.
13. From the product of step 11: D-Xylulose 5-phosphate <=> D-Ribulose 5-phosphate. Reaction R01529 (TTHERM_00492730), as in step 4 of module M00007.
14. D-Ribulose 5-phosphate <=> D-Ribulose 1,5-bisphosphate. Reaction R01523. No gene is listed for this step.

N-glycan precursor biosynthesis (module M00055, partly present):
1. Dolichyl phosphate <=> N-Acetyl-D-glucosaminyldiphosphodolichol. UDP-N-acetyl-alpha-D-glucosamine + Dolichyl phosphate <=> UMP + N-Acetyl-D-glucosaminyldiphosphodolichol (R05969, EC 2.7.8.15). Catalysed by UDP-N-acetylglucosamine--dolichyl-phosphate N-acetylglucosaminephosphotransferase: TTHERM_00070990.
2. N-Acetyl-D-glucosaminyldiphosphodolichol <=> N,N'-Chitobiosyldiphosphodolichol. UDP-N-acetyl-D-glucosamine + N-Acetyl-D-glucosaminyldiphosphodolichol <=> UDP + N,N'-Chitobiosyldiphosphodolichol (R05970, EC 2.4.1.141). Catalysed by beta-1,4-N-acetylglucosaminyltransferase: TTHERM_00442080; beta-1,4-N-acetylglucosaminyltransferase: TTHERM_000625968.
3. N,N'-Chitobiosyldiphosphodolichol <=> (GlcNAc)2 (Man)1 (PP-Dol)1. GDP-D-mannose + N,N'-Chitobiosyldiphosphodolichol <=> GDP + G00003 (R05972, EC 2.4.1.142). Catalysed by beta-1,4-mannosyltransferase: TTHERM_00954200.
4. (GlcNAc)2 (Man)1 (PP-Dol)1 <=> (GlcNAc)2 (Man)2 (PP-Dol)1. GDP-D-mannose + G00003 <=> GDP + G00004 (R05973, EC 2.4.1.132). Catalysed by alpha-1,3/alpha-1,6-mannosyltransferase: TTHERM_00335960.
5. (GlcNAc)2 (Man)2 (PP-Dol)1 <=> (GlcNAc)2 (Man)3 (PP-Dol)1. GDP-D-mannose + G00004 <=> GDP + G00005 (R06238, EC 2.4.1.257). Catalysed by alpha-1,3/alpha-1,6-mannosyltransferase: TTHERM_00335960.
6. (GlcNAc)2 (Man)3 (PP-Dol)1 <=> (GlcNAc)2 (Man)4 (PP-Dol)1. G00005 + GDP-D-mannose <=> G10526 + GDP (R06127, EC 2.4.1.131). Catalysed by alpha-1,2-mannosyltransferase: TTHERM_00666220.
7. (GlcNAc)2 (Man)4 (PP-Dol)1 <=> (GlcNAc)2 (Man)5 (PP-Dol)1. G10526 + GDP-D-mannose <=> G00006 + GDP (R06128, EC 2.4.1.131). Catalysed by alpha-1,2-mannosyltransferase: TTHERM_00666220.
8. (GlcNAc)2 (Man)5 (PP-Dol)1 <=> (GlcNAc)2 (Man)6 (PP-Dol)1. Reaction R06258. No gene is listed for this step.
9. (GlcNAc)2 (Man)6 (PP-Dol)1 <=> (GlcNAc)2 (Man)7 (PP-Dol)1. Reaction R06259. No gene is listed for this step.
10. (GlcNAc)2 (Man)7 (PP-Dol)1 <=> (GlcNAc)2 (Man)8 (PP-Dol)1. Reaction R06260. No gene is listed for this step.
11. (GlcNAc)2 (Man)8 (PP-Dol)1 <=> (GlcNAc)2 (Man)9 (PP-Dol)1. Reaction R06261. No gene is listed for this step.
12. From the substrate of step 1: Dolichyl phosphate <=> Dolichyl beta-D-glucosyl phosphate. UDP-glucose + Dolichyl phosphate <=> UDP + Dolichyl beta-D-glucosyl phosphate (R01005, EC 2.4.1.117). Catalysed by dolichyl-phosphate beta-glucosyltransferase: TTHERM_00047110.
13. Dolichyl beta-D-glucosyl phosphate + (GlcNAc)2 (Man)9 (PP-Dol)1 <=> (Glc)1 (GlcNAc)2 (Man)9 (PP-Dol)1. Dolichyl D-glucosyl phosphate + G00007 <=> Dolichyl phosphate + G10598 (R06262, EC 2.4.1.267). Catalysed by alpha-1,3-glucosyltransferase: TTHERM_00500810.
14. (Glc)1 (GlcNAc)2 (Man)9 (PP-Dol)1 <=> (Glc)2 (GlcNAc)2 (Man)9 (PP-Dol)1. Dolichyl D-glucosyl phosphate + G10598 <=> Dolichyl phosphate + G10599 (R06263, EC 2.4.1.265). Catalysed by alpha-1,3-glucosyltransferase: TTHERM_00127140.
15. (Glc)2 (GlcNAc)2 (Man)9 (PP-Dol)1 <=> (Glc)3 (GlcNAc)2 (Man)9 (PP-Dol)1. Dolichyl D-glucosyl phosphate + G10599 <=> Dolichyl phosphate + G00008 (R06264, EC 2.4.1.256). Catalysed by alpha-1,2-glucosyltransferase: TTHERM_00316440.

Lysine degradation, lysine => saccharopine => acetoacetyl-CoA (module M00032, partly present):
1. L-Lysine <=> N6-(L-1,3-Dicarboxypropyl)-L-lysine. N6-(L-1,3-Dicarboxypropyl)-L-lysine + NADP+ + H2O <=> L-Lysine + 2-Oxoglutarate + NADPH + H+ (R00716, EC 1.5.1.8). Catalysed by alpha-aminoadipic semialdehyde synthase: TTHERM_00149450.
2. N6-(L-1,3-Dicarboxypropyl)-L-lysine <=> L-2-Aminoadipate 6-semialdehyde. N6-(L-1,3-Dicarboxypropyl)-L-lysine + NAD+ + H2O <=> L-Glutamate + L-2-Aminoadipate 6-semialdehyde + NADH + H+ (R02313, EC 1.5.1.9). Catalysed by alpha-aminoadipic semialdehyde synthase: TTHERM_00149450.
3. L-2-Aminoadipate 6-semialdehyde <=> L-2-Aminoadipate. L-2-Aminoadipate 6-semialdehyde + NAD+ + H2O <=> L-2-Aminoadipate + NADH + H+ (R03102, EC 1.2.1.31). Catalysed by aldehyde dehydrogenase family 7 member A1: TTHERM_00678220. Alternatively: L-2-Aminoadipate 6-semialdehyde + NADP+ + H2O <=> L-2-Aminoadipate + NADPH + H+ (R03103, EC 1.2.1.31). Catalysed by aldehyde dehydrogenase family 7 member A1: TTHERM_00678220.
4. L-2-Aminoadipate <=> 2-Oxoadipate. Reaction R01939. No gene is listed for this step.
5. 2-Oxoadipate + Enzyme N6-(lipoyl)lysine => [Dihydrolipoyllysine-residue succinyltransferase] S-glutaryldihydrolipoyllysine. 2-Oxoadipate + Enzyme N6-(lipoyl)lysine <=> [Dihydrolipoyllysine-residue succinyltransferase] S-glutaryldihydrolipoyllysine + CO2 (R01940, EC 1.2.4.-). Catalysed by 2-oxoadipate dehydrogenase E1 component: TTHERM_00954380. Alternatively: 2-Oxoadipate + Thiamin diphosphate <=> 4-Carboxy-1-hydroxybutyryl-ThPP + CO2 (R13166, EC 1.2.4.-). Catalysed by 2-oxoadipate dehydrogenase E1 component: TTHERM_00954380. Then: 4-Carboxy-1-hydroxybutyryl-ThPP + Enzyme N6-(lipoyl)lysine <=> [Dihydrolipoyllysine-residue succinyltransferase] S-glutaryldihydrolipoyllysine + Thiamin diphosphate (R13167, EC 1.2.4.-). Catalysed by 2-oxoadipate dehydrogenase E1 component: TTHERM_00954380.
6. [Dihydrolipoyllysine-residue succinyltransferase] S-glutaryldihydrolipoyllysine => Glutaryl-CoA. Glutaryl-CoA + Enzyme N6-(dihydrolipoyl)lysine <=> CoA + [Dihydrolipoyllysine-residue succinyltransferase] S-glutaryldihydrolipoyllysine (R02571, EC 2.3.1.61). Catalysed by 2-oxoglutarate dehydrogenase E2 component (dihydrolipoamide succinyltransferase): TTHERM_00105450.
  Alternative to steps 5-6: 2-Oxoadipate <=> Glutaryl-CoA. 2-Oxoadipate + CoA + NAD+ <=> Glutaryl-CoA + CO2 + NADH + H+ (R01933, EC 1.2.1.-). Catalysed by dihydrolipoyl dehydrogenase: TTHERM_00043870; 2-oxoglutarate dehydrogenase E2 component (dihydrolipoamide succinyltransferase): TTHERM_00105450; 2-oxoadipate dehydrogenase E1 component: TTHERM_00954380.
7. New starting compound: Enzyme N6-(dihydrolipoyl)lysine <=> Enzyme N6-(lipoyl)lysine. Reaction R07618 (TTHERM_00043870), as in step 4 of module M00036.
8. From the product of step 6: Glutaryl-CoA <=> Crotonoyl-CoA. Glutaryl-CoA + Electron-transferring flavoprotein <=> Crotonoyl-CoA + Reduced electron-transferring flavoprotein + CO2 (R02488, EC 1.3.8.6). Catalysed by glutaryl-CoA dehydrogenase: TTHERM_00138150.
9. Crotonoyl-CoA <=> (S)-3-Hydroxybutanoyl-CoA. Reaction R03026 (TTHERM_00055990), as in step 26 of module M00087.
10. (S)-3-Hydroxybutanoyl-CoA <=> Acetoacetyl-CoA. Reaction R01975. No gene is listed for this step.

Deoxyribonucleotide biosynthesis, ADP/GDP/CDP/UDP => dATP/dGTP/dCTP/dUTP (module M00053, partly present):
1. ADP <=> dADP. dADP + Thioredoxin disulfide + H2O <=> Thioredoxin + ADP (R02017, EC 1.17.4.1). Catalysed by ribonucleoside-diphosphate reductase subunit M2: TTHERM_00242370.
2. dADP <=> dATP. ATP + dADP <=> ADP + dATP (R01137, EC 2.7.4.6). Catalysed by nucleoside-diphosphate kinase: TTHERM_000160999, TTHERM_000372529, TTHERM_00266490, TTHERM_00346410; adenylate/nucleoside-diphosphate kinase: TTHERM_00148750.
3. New starting compound: GDP <=> dGDP. dGDP + Thioredoxin disulfide + H2O <=> GDP + Thioredoxin (R02019, EC 1.17.4.1). Catalysed by ribonucleoside-diphosphate reductase subunit M2: TTHERM_00242370.
4. dGDP <=> dGTP. ATP + dGDP <=> ADP + dGTP (R01857, EC 2.7.4.6). Catalysed by nucleoside-diphosphate kinase: TTHERM_000160999, TTHERM_000372529, TTHERM_00266490, TTHERM_00346410; adenylate/nucleoside-diphosphate kinase: TTHERM_00148750.
5. New starting compound: CDP <=> dCDP. dCDP + Thioredoxin disulfide + H2O <=> Thioredoxin + CDP (R02024, EC 1.17.4.1). Catalysed by ribonucleoside-diphosphate reductase subunit M2: TTHERM_00242370.
6. dCDP <=> dCTP. ATP + dCDP <=> ADP + dCTP (R02326, EC 2.7.4.6). Catalysed by nucleoside-diphosphate kinase: TTHERM_000160999, TTHERM_000372529, TTHERM_00266490, TTHERM_00346410; adenylate/nucleoside-diphosphate kinase: TTHERM_00148750.
7. New starting compound: UDP <=> dUDP. dUDP + Thioredoxin disulfide + H2O <=> Thioredoxin + UDP (R02018, EC 1.17.4.1). Catalysed by ribonucleoside-diphosphate reductase subunit M2: TTHERM_00242370.
8. dUDP <=> dUTP. ATP + dUDP <=> ADP + dUTP (R02331, EC 2.7.4.6). Catalysed by nucleoside-diphosphate kinase: TTHERM_000160999, TTHERM_000372529, TTHERM_00266490, TTHERM_00346410; adenylate/nucleoside-diphosphate kinase: TTHERM_00148750.

Heme biosynthesis, plants and bacteria, glutamate => heme (module M00121, partly present):
1. L-Glutamate <=> L-Glutamyl-tRNA(Glu). tRNA(Glu) + L-Glutamate + ATP <=> L-Glutamyl-tRNA(Glu) + Diphosphate + AMP (R05578, EC 6.1.1.17, 6.1.1.24). Catalysed by glutamyl-tRNA synthetase: TTHERM_00420680, TTHERM_00974260; nondiscriminating glutamyl-tRNA synthetase: TTHERM_00471840.
2. L-Glutamyl-tRNA(Glu) <=> (S)-4-Amino-5-oxopentanoate. Reaction R04109. No gene is listed for this step.
3. (S)-4-Amino-5-oxopentanoate <=> 5-Aminolevulinate. Reaction R02272. No gene is listed for this step.
4. 5-Aminolevulinate <=> Porphobilinogen. 2 5-Aminolevulinate <=> Porphobilinogen + 2 H2O (R00036, EC 4.2.1.24). Catalysed by porphobilinogen synthase: TTHERM_00636900.
5. Porphobilinogen <=> Hydroxymethylbilane. 4 Porphobilinogen + H2O <=> Hydroxymethylbilane + 4 Ammonia (R00084, EC 2.5.1.61). Catalysed by hydroxymethylbilane synthase: TTHERM_00317210.
6. Hydroxymethylbilane <=> Uroporphyrinogen III. Reaction R03165. No gene is listed for this step.
7. Uroporphyrinogen III <=> Coproporphyrinogen III. Uroporphyrinogen III <=> Coproporphyrinogen III + 4 CO2 (R03197, EC 4.1.1.37). Catalysed by uroporphyrinogen decarboxylase: TTHERM_00047580.
8. Coproporphyrinogen III <=> Protoporphyrinogen IX. Coproporphyrinogen III + Oxygen <=> Protoporphyrinogen IX + 2 CO2 + 2 H2O (R03220, EC 1.3.3.3). Catalysed by coproporphyrinogen III oxidase: TTHERM_00716050.
9. Protoporphyrinogen IX <=> Protoporphyrin. Protoporphyrinogen IX + 3 Oxygen <=> Protoporphyrin + 3 Hydrogen peroxide (R03222, EC 1.3.3.4). Catalysed by protoporphyrinogen/coproporphyrinogen III oxidase: TTHERM_00157800.
10. Protoporphyrin <=> Heme. Protoporphyrin + Fe2+ <=> Heme + 2 H+ (R00310, EC 4.98.1.1). Catalysed by protoporphyrin/coproporphyrin ferrochelatase: TTHERM_00439000.

Malonate semialdehyde pathway, propanoyl-CoA => acetyl-CoA (module M00013, partly present):
1. Propanoyl-CoA <=> Propenoyl-CoA. Propanoyl-CoA + Oxygen <=> Propenoyl-CoA + Hydrogen peroxide (R12356, EC 1.3.3.6). Catalysed by acyl-CoA oxidase: TTHERM_00070980, TTHERM_00079730, TTHERM_00188450, TTHERM_00194570, TTHERM_00242260, TTHERM_00313080, TTHERM_00348060, TTHERM_00370760, TTHERM_00463290, TTHERM_00586710, TTHERM_00773160.
2. Propenoyl-CoA <=> 3-Hydroxypropionyl-CoA. 3-Hydroxypropionyl-CoA <=> Propenoyl-CoA + H2O (R03045, EC 4.2.1.17). Catalysed by enoyl-CoA hydratase: TTHERM_00055990.
3. 3-Hydroxypropionyl-CoA <=> 3-Hydroxypropanoate. 3-Hydroxypropanoate + CoA <=> 3-Hydroxypropionyl-CoA + H2O (R03158, EC 3.1.2.4). Catalysed by 3-hydroxyisobutyryl-CoA hydrolase: TTHERM_00214740, TTHERM_00237260.
4. 3-Hydroxypropanoate <=> 3-Oxopropanoate. Reaction R01608. No gene is listed for this step.
5. 3-Oxopropanoate <=> Acetyl-CoA. 3-Oxopropanoate + CoA + NAD+ <=> Acetyl-CoA + CO2 + NADH + H+ (R00705, EC 1.2.1.18, 1.2.1.27). Catalysed by malonate-semialdehyde dehydrogenase (acetylating) / methylmalonate-semialdehyde dehydrogenase: TTHERM_00299840. Alternatively: 3-Oxopropanoate + CoA + NADP+ <=> Acetyl-CoA + CO2 + NADPH + H+ (R00706, EC 1.2.1.18). Catalysed by malonate-semialdehyde dehydrogenase (acetylating) / methylmalonate-semialdehyde dehydrogenase: TTHERM_00299840.

C5 isoprenoid biosynthesis, mevalonate pathway (module M00095, partly present):
1. Acetyl-CoA <=> Acetoacetyl-CoA. Reaction R00238 (TTHERM_000091579, TTHERM_00277470, TTHERM_00926980, TTHERM_00899460), as in step 28 of module M00087.
2. Acetoacetyl-CoA + Acetyl-CoA <=> (S)-3-Hydroxy-3-methylglutaryl-CoA. Reaction R01978. No gene is listed for this step.
3. (S)-3-Hydroxy-3-methylglutaryl-CoA <=> (R)-Mevalonate. Reaction R02082. No gene is listed for this step.
4. (R)-Mevalonate <=> (R)-5-Phosphomevalonate. ATP + (R)-Mevalonate <=> ADP + (R)-5-Phosphomevalonate (R02245, EC 2.7.1.36). Catalysed by mevalonate kinase: TTHERM_00637680.
5. (R)-5-Phosphomevalonate <=> (R)-5-Diphosphomevalonate. ATP + (R)-5-Phosphomevalonate <=> ADP + (R)-5-Diphosphomevalonate (R03245, EC 2.7.4.2). Catalysed by phosphomevalonate kinase: TTHERM_00371030.
6. (R)-5-Diphosphomevalonate <=> Isopentenyl diphosphate. ATP + (R)-5-Diphosphomevalonate <=> ADP + Orthophosphate + Isopentenyl diphosphate + CO2 (R01121, EC 4.1.1.33). Catalysed by diphosphomevalonate decarboxylase: TTHERM_00849200.
7. Isopentenyl diphosphate <=> Dimethylallyl diphosphate (R01123, EC 5.3.3.2). Catalysed by isopentenyl-diphosphate Delta-isomerase: TTHERM_00438860.

Pyrimidine deoxyribonucleotide biosynthesis, UDP => dTTP (module M00938, partly present):
1. UDP <=> dUDP. Reaction R02018 (TTHERM_00242370), as in step 7 of module M00053.
2. dUDP <=> dUTP. Reaction R02331 (TTHERM_000160999, TTHERM_000372529, TTHERM_00266490, TTHERM_00346410, TTHERM_00148750), as in step 8 of module M00053.
3. dUTP <=> dUMP. Reaction R02100. No gene is listed for this step.
4. dUMP <=> dTMP. dUMP + 5,10-Methylenetetrahydrofolate <=> Dihydrofolate + dTMP (R02101, EC 2.1.1.45). Catalysed by dihydrofolate reductase / thymidylate synthase: TTHERM_00312120.
5. dTMP <=> dTDP. ATP + dTMP <=> ADP + dTDP (R02094, EC 2.7.4.9). Catalysed by dTMP kinase: TTHERM_00263130.
6. dTDP <=> dTTP. ATP + dTDP <=> ADP + dTTP (R02093, EC 2.7.4.6). Catalysed by nucleoside-diphosphate kinase: TTHERM_000160999, TTHERM_000372529, TTHERM_00266490, TTHERM_00346410; adenylate/nucleoside-diphosphate kinase: TTHERM_00148750.

Heme biosynthesis, bacteria, glutamyl-tRNA => coproporphyrin III => heme (module M00926, partly present):
1. L-Glutamyl-tRNA(Glu) <=> (S)-4-Amino-5-oxopentanoate. Reaction R04109. No gene is listed for this step.
2. (S)-4-Amino-5-oxopentanoate <=> 5-Aminolevulinate. Reaction R02272. No gene is listed for this step.
3. 5-Aminolevulinate <=> Porphobilinogen. Reaction R00036 (TTHERM_00636900), as in step 4 of module M00121.
4. Porphobilinogen <=> Hydroxymethylbilane. Reaction R00084 (TTHERM_00317210), as in step 5 of module M00121.
5. Hydroxymethylbilane <=> Uroporphyrinogen III. Reaction R03165. No gene is listed for this step.
6. Uroporphyrinogen III <=> Coproporphyrinogen III. Reaction R03197 (TTHERM_00047580), as in step 7 of module M00121.
7. Coproporphyrinogen III <=> Coproporphyrin III. Coproporphyrinogen III + 3 Oxygen <=> Coproporphyrin III + 3 Hydrogen peroxide (R04178, EC 1.3.3.15). Catalysed by protoporphyrinogen/coproporphyrinogen III oxidase: TTHERM_00157800.
8. Coproporphyrin III <=> Fe-coproporphyrin III. Fe-coproporphyrin III + 2 H+ <=> Coproporphyrin III + Fe2+ (R11329, EC 4.99.1.9). Catalysed by protoporphyrin/coproporphyrin ferrochelatase: TTHERM_00439000.
9. Fe-coproporphyrin III <=> Heme. Reaction R11522. No gene is listed for this step.

Coenzyme A biosynthesis, pantothenate => CoA (module M00120, partly present):
1. Pantothenate <=> D-4'-Phosphopantothenate. ATP + Pantothenate <=> ADP + D-4'-Phosphopantothenate (R03018, EC 2.7.1.33). Catalysed by type II pantothenate kinase: TTHERM_00686250, TTHERM_01142820.
2. D-4'-Phosphopantothenate <=> (R)-4'-Phosphopantothenoyl-L-cysteine. ATP + D-4'-Phosphopantothenate + L-Cysteine <=> AMP + Diphosphate + (R)-4'-Phosphopantothenoyl-L-cysteine (R04230, EC 6.3.2.51). Catalysed by phosphopantothenate---cysteine ligase (ATP): TTHERM_01309090.
3. (R)-4'-Phosphopantothenoyl-L-cysteine <=> Pantetheine 4'-phosphate. (R)-4'-Phosphopantothenoyl-L-cysteine <=> Pantetheine 4'-phosphate + CO2 (R03269, EC 4.1.1.36). Catalysed by phosphopantothenoylcysteine decarboxylase: TTHERM_00266620.
4. Pantetheine 4'-phosphate <=> Dephospho-CoA. Reaction R03035. No gene is listed for this step.
5. Dephospho-CoA <=> CoA. ATP + Dephospho-CoA <=> ADP + CoA (R00130, EC 2.7.1.24). Catalysed by dephospho-CoA kinase: TTHERM_00523030.

beta-Oxidation, peroxisome, VLCFA (module M00861, partly present):
1. (6Z,9Z,12Z,15Z,18Z,21Z)-Tetracosahexaenoyl-CoA => (2E,6Z,9Z,12Z,15Z,18Z,21Z)-Tetracosaheptaenoyl-CoA. (6Z,9Z,12Z,15Z,18Z,21Z)-Tetracosahexaenoyl-CoA + Oxygen <=> (2E,6Z,9Z,12Z,15Z,18Z,21Z)-Tetracosaheptaenoyl-CoA + Hydrogen peroxide (R07934, EC 1.3.3.6). Catalysed by acyl-CoA oxidase: TTHERM_00070980, TTHERM_00079730, TTHERM_00188450, TTHERM_00194570, TTHERM_00242260, TTHERM_00313080, TTHERM_00348060, TTHERM_00370760, TTHERM_00463290, TTHERM_00586710, TTHERM_00773160.
2. (2E,6Z,9Z,12Z,15Z,18Z,21Z)-Tetracosaheptaenoyl-CoA => (3R,6Z,9Z,12Z,15Z,18Z,21Z)-3-Hydroxytetracosahexaenoyl-CoA. Reaction R07935. No gene is listed for this step.
3. (3R,6Z,9Z,12Z,15Z,18Z,21Z)-3-Hydroxytetracosahexaenoyl-CoA => (6Z,9Z,12Z,15Z,18Z,21Z)-3-Oxotetracosahexaenoyl-CoA. Reaction R07936. No gene is listed for this step.
4. (6Z,9Z,12Z,15Z,18Z,21Z)-3-Oxotetracosahexaenoyl-CoA => (4Z,7Z,10Z,13Z,16Z,19Z)-Docosahexaenoyl-CoA. (4Z,7Z,10Z,13Z,16Z,19Z)-Docosahexaenoyl-CoA + Acetyl-CoA <=> CoA + (6Z,9Z,12Z,15Z,18Z,21Z)-3-Oxotetracosahexaenoyl-CoA (R07937, EC 2.3.1.16, 2.3.1.176). Catalysed by acetyl-CoA acyltransferase 1: TTHERM_00899460; sterol carrier protein 2: TTHERM_00195860.
5. New starting compound: (6Z,9Z,12Z,15Z,18Z)-Tetracosapentaenoyl-CoA => (2E,6Z,9Z,12Z,15Z,18Z)-Tetracosahexaenoyl-CoA. (6Z,9Z,12Z,15Z,18Z)-Tetracosapentaenoyl-CoA + Oxygen <=> (2E,6Z,9Z,12Z,15Z,18Z)-Tetracosahexaenoyl-CoA + Hydrogen peroxide (R07950, EC 1.3.3.6). Catalysed by acyl-CoA oxidase: TTHERM_00070980, TTHERM_00079730, TTHERM_00188450, TTHERM_00194570, TTHERM_00242260, TTHERM_00313080, TTHERM_00348060, TTHERM_00370760, TTHERM_00463290, TTHERM_00586710, TTHERM_00773160.
6. (2E,6Z,9Z,12Z,15Z,18Z)-Tetracosahexaenoyl-CoA => (3R,6Z,9Z,12Z,15Z,18Z)-3-Hydroxytetracosapentaenoyl-CoA. Reaction R07951. No gene is listed for this step.
7. (3R,6Z,9Z,12Z,15Z,18Z)-3-Hydroxytetracosapentaenoyl-CoA => (6Z,9Z,12Z,15Z,18Z)-3-Oxotetracosapentaenoyl-CoA. Reaction R07952. No gene is listed for this step.
8. (6Z,9Z,12Z,15Z,18Z)-3-Oxotetracosapentaenoyl-CoA => (4Z,7Z,10Z,13Z,16Z)-Docosapentaenoyl-CoA. (4Z,7Z,10Z,13Z,16Z)-Docosapentaenoyl-CoA + Acetyl-CoA <=> CoA + (6Z,9Z,12Z,15Z,18Z)-3-Oxotetracosapentaenoyl-CoA (R07953, EC 2.3.1.16, 2.3.1.176). Catalysed by acetyl-CoA acyltransferase 1: TTHERM_00899460; sterol carrier protein 2: TTHERM_00195860.

C10-C20 isoprenoid biosynthesis, bacteria (module M00364, partly present):
1. Dimethylallyl diphosphate + Isopentenyl diphosphate <=> Geranyl diphosphate. Dimethylallyl diphosphate + Isopentenyl diphosphate <=> Diphosphate + Geranyl diphosphate (R01658, EC 2.5.1.1). Catalysed by geranylgeranyl diphosphate synthase, type III: TTHERM_00268030, TTHERM_00353310.
2. Geranyl diphosphate + Isopentenyl diphosphate <=> trans,trans-Farnesyl diphosphate. Geranyl diphosphate + Isopentenyl diphosphate <=> Diphosphate + trans,trans-Farnesyl diphosphate (R02003, EC 2.5.1.10). Catalysed by geranylgeranyl diphosphate synthase, type III: TTHERM_00268030, TTHERM_00353310.
3. trans,trans-Farnesyl diphosphate + Isopentenyl diphosphate <=> Geranylgeranyl diphosphate. trans,trans-Farnesyl diphosphate + Isopentenyl diphosphate <=> Diphosphate + Geranylgeranyl diphosphate (R02061, EC 2.5.1.29). Catalysed by geranylgeranyl diphosphate synthase, type III: TTHERM_00268030, TTHERM_00353310.

Methionine degradation (module M00035, partly present):
1. L-Methionine <=> S-Adenosyl-L-methionine. Orthophosphate + Diphosphate + S-Adenosyl-L-methionine <=> ATP + L-Methionine + H2O (R00177, EC 2.5.1.6). Catalysed by S-adenosylmethionine synthetase: TTHERM_00444470.
2. S-Adenosyl-L-methionine <=> S-Adenosyl-L-homocysteine. Reaction R04858. No gene is listed for this step.
3. S-Adenosyl-L-homocysteine <=> L-Homocysteine. S-Adenosyl-L-homocysteine + H2O <=> Adenosine + L-Homocysteine (R00192, EC 3.13.2.1). Catalysed by adenosylhomocysteinase: TTHERM_00353280.
4. L-Serine + L-Homocysteine <=> L-Cystathionine. Reaction R01290 (TTHERM_00558300), as in step 1 of module M00338.

Adenine ribonucleotide biosynthesis, IMP => ADP,ATP (module M00049, partly present):
1. IMP <=> N6-(1,2-Dicarboxyethyl)-AMP. GTP + IMP + L-Aspartate <=> GDP + Orthophosphate + N6-(1,2-Dicarboxyethyl)-AMP (R01135, EC 6.3.4.4). Catalysed by adenylosuccinate synthase: TTHERM_00773690.
2. N6-(1,2-Dicarboxyethyl)-AMP <=> AMP. Reaction R01083. No gene is listed for this step.
3. AMP <=> ADP. ATP + AMP <=> 2 ADP (R00127, EC 2.7.4.3). Catalysed by adenylate kinase: TTHERM_000569069, TTHERM_00227800, TTHERM_00455540, TTHERM_00558060, TTHERM_00727630, TTHERM_01001570; adenylate/nucleoside-diphosphate kinase: TTHERM_00148750.
4. ADP <=> ATP. ATP + NDP <=> ADP + Nucleoside triphosphate (R00331, EC 2.7.4.6). Catalysed by nucleoside-diphosphate kinase: TTHERM_000160999, TTHERM_000372529, TTHERM_00266490, TTHERM_00346410; adenylate/nucleoside-diphosphate kinase: TTHERM_00148750.

Guanine ribonucleotide biosynthesis, IMP => GDP,GTP (module M00050, partly present):
1. IMP <=> Xanthosine 5'-phosphate. IMP + NAD+ + H2O <=> Xanthosine 5'-phosphate + NADH + H+ (R01130, EC 1.1.1.205). Catalysed by IMP dehydrogenase: TTHERM_00486810.
2. Xanthosine 5'-phosphate <=> GMP. Reaction R01230 or R01231. No gene is listed for this step.
3. GMP <=> GDP. ATP + GMP <=> ADP + GDP (R00332, EC 2.7.4.8). Catalysed by guanylate kinase: TTHERM_00624830, TTHERM_00781030.
4. GDP <=> GTP. ATP + GDP <=> ADP + GTP (R00330, EC 2.7.4.6). Catalysed by nucleoside-diphosphate kinase: TTHERM_000160999, TTHERM_000372529, TTHERM_00266490, TTHERM_00346410; adenylate/nucleoside-diphosphate kinase: TTHERM_00148750.

Inositol phosphate metabolism, PI=> PIP2 => Ins(1,4,5)P3 => Ins(1,3,4,5)P4 (module M00130, partly present):
1. 1-Phosphatidyl-D-myo-inositol <=> 1-Phosphatidyl-1D-myo-inositol 4-phosphate. ATP + 1-Phosphatidyl-D-myo-inositol <=> ADP + 1-Phosphatidyl-1D-myo-inositol 4-phosphate (R03361, EC 2.7.1.67). Catalysed by phosphatidylinositol 4-kinase A: TTHERM_00554370; phosphatidylinositol 4-kinase B: TTHERM_000219449, TTHERM_00136219, TTHERM_00157930, TTHERM_00219449, TTHERM_00219450, TTHERM_00389990.
2. 1-Phosphatidyl-1D-myo-inositol 4-phosphate <=> 1-Phosphatidyl-D-myo-inositol 4,5-bisphosphate. ATP + 1-Phosphatidyl-1D-myo-inositol 4-phosphate <=> ADP + 1-Phosphatidyl-D-myo-inositol 4,5-bisphosphate (R03469, EC 2.7.1.68). Catalysed by 1-phosphatidylinositol-4-phosphate 5-kinase: TTHERM_000310529, TTHERM_00047210, TTHERM_00149640, TTHERM_00467410, TTHERM_00471898, TTHERM_00600820, TTHERM_01075790, TTHERM_01125130, TTHERM_01457080.
3. 1-Phosphatidyl-D-myo-inositol 4,5-bisphosphate <=> D-myo-Inositol 1,4,5-trisphosphate. 1-Phosphatidyl-D-myo-inositol 4,5-bisphosphate + H2O <=> D-myo-Inositol 1,4,5-trisphosphate + 1,2-Diacyl-sn-glycerol (R03435, EC 3.1.4.11). Catalysed by phosphatidylinositol phospholipase C, delta: TTHERM_00238850; phosphatidylinositol phospholipase C, eta: TTHERM_00486470.
4. D-myo-Inositol 1,4,5-trisphosphate <=> 1D-myo-Inositol 1,3,4,5-tetrakisphosphate. Reaction R03433. No gene is listed for this step.

GABA biosynthesis, eukaryotes, putrescine => GABA (module M00135, partly present):
1. Putrescine <=> N-Acetylputrescine. Reaction R01156. No gene is listed for this step.
2. N-Acetylputrescine <=> N4-Acetylaminobutanal. N-Acetylputrescine + H2O + Oxygen <=> N4-Acetylaminobutanal + Ammonia + Hydrogen peroxide (R04025, EC 1.4.3.4). Catalysed by monoamine oxidase: TTHERM_00840170.
3. N4-Acetylaminobutanal <=> 4-Acetamidobutanoate. N4-Acetylaminobutanal + NAD+ + H2O <=> 4-Acetamidobutanoate + NADH + H+ (R05050, EC 1.2.1.3). Catalysed by aldehyde dehydrogenase (NAD+): TTHERM_00405530, TTHERM_00530250, TTHERM_00729250; aldehyde dehydrogenase family 7 member A1: TTHERM_00678220.
4. 4-Acetamidobutanoate <=> 4-Aminobutanoate. Reaction R01987. No gene is listed for this step.

Glutathione biosynthesis, glutamate => glutathione (module M00118, partly present):
1. L-Glutamate <=> gamma-L-Glutamyl-L-cysteine. ATP + L-Glutamate + L-Cysteine <=> ADP + Orthophosphate + gamma-L-Glutamyl-L-cysteine (R00894, EC 6.3.2.2). Catalysed by glutamate---cysteine ligase catalytic subunit: TTHERM_00250970.
2. gamma-L-Glutamyl-L-cysteine <=> Glutathione. ATP + gamma-L-Glutamyl-L-cysteine + Glycine <=> ADP + Orthophosphate + Glutathione (R00497, EC 6.3.2.3). Catalysed by glutathione synthase: TTHERM_01049360.

Galactose degradation, Leloir pathway, galactose => alpha-D-glucose-1P (module M00632, partly present):
1. D-Galactose <=> alpha-D-Galactose (R10619, EC 5.1.3.3). Catalysed by aldose 1-epimerase: TTHERM_00566660.
